Pantothenate and CoA biosynthesis in Bifidobacterium thermophilum RBL67
Subsystem of Path2Models BMID000000142219, a genome-scale metabolic model of Bifidobacterium thermophilum RBL67. It holds 15 reactions and 12 genes.
The model assigns no subsystems; reactions are grouped by the KEGG pathway of their KEGG reaction, so a group may be only a fragment of its pathway. Arrows are two-way because the pipeline did not curate directions.

- H(+) + 2 pyruvate ⇌ CO(2) + 2-acetyllactate in the intracellular. pyruvate:pyruvate acetaldehydetransferase (decarboxylating) (EC 2.2.1.6, 4.1.3.18), encoded by D805_0307 or D805_0308.
- H(+) + 2-acetyllactate + NADPH ⇌ NADP(+) + 2,3-dihydroxy-3-methylbutanoate in the intracellular. 2,3-Dihydroxy-3-methylbutanoate:NADP+ oxidoreductase (isomerizing) (EC 1.1.1.86), encoded by D805_0121.
- 2,3-dihydroxy-3-methylbutanoate ⇌ H2O + 3-methyl-2-oxobutanoate in the intracellular. 2,3-Dihydroxy-3-methylbutanoate hydro-lyase (EC 4.2.1.9), encoded by D805_1163.
- 3-methyl-2-oxobutanoate + L-glutamate ⇌ L-valine zwitterion + 2-oxoglutarate in the intracellular. L-Valine:2-oxoglutarate aminotransferase (EC 2.6.1.42, 2.6.1.6), encoded by D805_0990 or D805_1071.
- H(+) + NADPH + 2-dehydropantoate ⇌ NADP(+) + (R)-pantoate in the intracellular. (R)-Pantoate:NADP+ 2-oxidoreductase (EC 1.1.1.169), encoded by D805_1317.
- H(+) + N-[(R)-4-phosphonatopantothenoyl]-L-cysteinate ⇌ CO(2) + D-pantetheine 4'-phosphate in the intracellular. N-[(R)-4'-Phosphopantothenoyl]-L-cysteine carboxy-lyase (EC 4.1.1.36), encoded by D805_1247.
- H(+) + D-pantetheine 4'-phosphate + ADP ⇌ pantetheine + ATP in the intracellular. ATP:pantothenate 4'-phosphotransferase (EC 2.7.1.33, 2.7.1.34), encoded by D805_1246.
- H(+) + ATP + D-pantetheine 4'-phosphate ⇌ diphosphate(3-) + 3'-dephospho-CoA(2-) in the intracellular. ATP:pantetheine-4'-phosphate adenylyltransferase (EC 2.7.7.3), encoded by D805_0313.
- H(+) + CoA + ADP ⇌ ATP + 3'-dephospho-CoA(2-) in the intracellular. ATP:dephospho-CoA 3'-phosphotransferase (EC 2.7.1.24), encoded by D805_0877.
- H2O + 3'-dephospho-CoA(2-) ⇌ 2 H(+) + AMP + D-pantetheine 4'-phosphate in the intracellular. Dephospho-CoA nucleotidohydrolase (EC 3.6.1.9), encoded by D805_0313.
- H(+) + diphosphate(3-) + AMP + N-[(R)-4-phosphonatopantothenoyl]-L-cysteinate ⇌ ATP + (R)-4'-phosphopantothenate + L-cysteine zwitterion in the intracellular. (R)-4'-Phosphopantothenate:L-cysteine ligase (EC 6.3.2.5), encoded by D805_1247.
- (R)-4'-phosphopantothenate + L-cysteine zwitterion + CTP(3-) ⇌ H(+) + diphosphate(3-) + CMP + N-[(R)-4-phosphonatopantothenoyl]-L-cysteinate in the intracellular. (R)-4'-Phosphopantothenate:L-cysteine ligase (EC 6.3.2.5), encoded by D805_1247.
- H(+) + N-[(R)-4-phosphonatopantothenoyl]-L-cysteinate + ADP ⇌ ATP + N-[(R)-pantothenoyl]-L-cysteinate in the intracellular. ATP:pantothenate 4'-phosphotransferase (EC 2.7.1.33), encoded by D805_1246.
- H(+) + (R)-4'-phosphopantothenate + ADP ⇌ ATP + (R)-pantothenate in the intracellular. ATP:pantothenate 4'-phosphotransferase (EC 2.7.1.33), encoded by D805_1246.
- CoA + apo-[acyl-carrier protein] ⇌ adenosine 3',5'-bisphosphate + holo-[acyl-carrier protein] in the intracellular. CoA:apo-[acyl-carrier-protein] pantetheinephosphotransferase (EC 2.7.8.-, 2.7.8.7), encoded by D805_1515.